# Purine metabolism - Escherichia coli K-12 BW2952
KEGG pathway ebw00230
Organism: Escherichia coli K-12 BW2952 (Prokaryotes > Bacteria > Enterobacteria > Escherichia)
Genes are placed on KEGG's reference pathway by orthology. The organism may not use every step.
Class: Metabolism > Nucleotide metabolism

De novo purine biosynthesis, PRPP + glutamine => IMP (module M00048, complete in this genome)
Step 1: 5-Phospho-alpha-D-ribose 1-diphosphate + L-Glutamine => 5-Phosphoribosylamine. 5-Phosphoribosylamine + Diphosphate + L-Glutamate <=> L-Glutamine + 5-Phospho-alpha-D-ribose 1-diphosphate + H2O (R01072, EC 2.4.2.14). Catalysed by amidophosphoribosyltransferase: purF (BWG_2086).
Step 2: 5-Phosphoribosylamine => 5'-Phosphoribosylglycinamide. ATP + 5-Phosphoribosylamine + Glycine <=> ADP + Orthophosphate + 5'-Phosphoribosylglycinamide (R04144, EC 6.3.4.13). Catalysed by phosphoribosylamine---glycine ligase: purD (BWG_3665).
Step 3: 5'-Phosphoribosylglycinamide => 5'-Phosphoribosyl-N-formylglycinamide. 10-Formyltetrahydrofolate + 5'-Phosphoribosylglycinamide <=> Tetrahydrofolate + 5'-Phosphoribosyl-N-formylglycinamide (R04325, EC 2.1.2.2). Catalysed by phosphoribosylglycinamide formyltransferase 1: purN (BWG_2264). Alternatively: Formate + ATP + 5'-Phosphoribosylglycinamide <=> ADP + Orthophosphate + 5'-Phosphoribosyl-N-formylglycinamide (R06974, EC 6.3.1.21). Catalysed by phosphoribosylglycinamide formyltransferase 2: purT (BWG_1663).
Step 4: 5'-Phosphoribosyl-N-formylglycinamide => 2-(Formamido)-N1-(5'-phosphoribosyl)acetamidine. ATP + 5'-Phosphoribosyl-N-formylglycinamide + L-Glutamine + H2O <=> ADP + Orthophosphate + 2-(Formamido)-N1-(5'-phosphoribosyl)acetamidine + L-Glutamate (R04463, EC 6.3.5.3). Catalysed by phosphoribosylformylglycinamidine synthase: purL (BWG_2321).
Step 5: 2-(Formamido)-N1-(5'-phosphoribosyl)acetamidine => Aminoimidazole ribotide. ATP + 2-(Formamido)-N1-(5'-phosphoribosyl)acetamidine <=> ADP + Orthophosphate + Aminoimidazole ribotide (R04208, EC 6.3.3.1). Catalysed by phosphoribosylformylglycinamidine cyclo-ligase: purM (BWG_2263).
Step 6: Aminoimidazole ribotide => 5-Carboxyamino-1-(5-phospho-D-ribosyl)imidazole. ATP + Aminoimidazole ribotide + HCO3- <=> ADP + Orthophosphate + 5-Carboxyamino-1-(5-phospho-D-ribosyl)imidazole (R07404, EC 6.3.4.18). Catalysed by 5-(carboxyamino)imidazole ribonucleotide synthase: purK (BWG_0397).
Step 7: 5-Carboxyamino-1-(5-phospho-D-ribosyl)imidazole <=> 1-(5-Phospho-D-ribosyl)-5-amino-4-imidazolecarboxylate (R07405, EC 5.4.99.18). Catalysed by 5-(carboxyamino)imidazole ribonucleotide mutase: purE (BWG_0398).
Step 8: 1-(5-Phospho-D-ribosyl)-5-amino-4-imidazolecarboxylate <=> 1-(5'-Phosphoribosyl)-5-amino-4-(N-succinocarboxamide)-imidazole. ATP + 1-(5-Phospho-D-ribosyl)-5-amino-4-imidazolecarboxylate + L-Aspartate <=> ADP + Orthophosphate + 1-(5'-Phosphoribosyl)-5-amino-4-(N-succinocarboxamide)-imidazole (R04591, EC 6.3.2.6). Catalysed by phosphoribosylaminoimidazole-succinocarboxamide synthase: purC (BWG_2240).
Step 9: 1-(5'-Phosphoribosyl)-5-amino-4-(N-succinocarboxamide)-imidazole <=> 1-(5'-Phosphoribosyl)-5-amino-4-imidazolecarboxamide. 1-(5'-Phosphoribosyl)-5-amino-4-(N-succinocarboxamide)-imidazole <=> Fumarate + 1-(5'-Phosphoribosyl)-5-amino-4-imidazolecarboxamide (R04559, EC 4.3.2.2). Catalysed by adenylosuccinate lyase: purB (BWG_0979).
Step 10: 1-(5'-Phosphoribosyl)-5-amino-4-imidazolecarboxamide => 1-(5'-Phosphoribosyl)-5-formamido-4-imidazolecarboxamide. 10-Formyltetrahydrofolate + 1-(5'-Phosphoribosyl)-5-amino-4-imidazolecarboxamide <=> Tetrahydrofolate + 1-(5'-Phosphoribosyl)-5-formamido-4-imidazolecarboxamide (R04560, EC 2.1.2.3). Catalysed by phosphoribosylaminoimidazolecarboxamide formyltransferase / IMP cyclohydrolase: purH (BWG_3666).
Step 11: 1-(5'-Phosphoribosyl)-5-formamido-4-imidazolecarboxamide <=> IMP. IMP + H2O <=> 1-(5'-Phosphoribosyl)-5-formamido-4-imidazolecarboxamide (R01127, EC 3.5.4.10). Catalysed by phosphoribosylaminoimidazolecarboxamide formyltransferase / IMP cyclohydrolase: purH.

Adenine ribonucleotide degradation, AMP => Urate (module M00958, complete in this genome)
Step 1: AMP => IMP. Reaction R00181. No gene is listed for this step.
Step 2: IMP => Inosine. IMP + H2O <=> Inosine + Orthophosphate (R01126, EC 3.1.3.5, 3.1.3.-). Catalysed by 5'-nucleotidase: nagD (BWG_0535); 5'/3'-nucleotidase: surE (BWG_2480); 5'-nucleotidase / UDP-sugar diphosphatase: ushA (BWG_0361); GMP/IMP 5'-nucleotidase: yrfG (BWG_3090).
Step 3: From the substrate of step 1: AMP => Adenosine. AMP + H2O <=> Adenosine + Orthophosphate (R00183, EC 3.1.3.5). Catalysed by 5'-nucleotidase: nagD; 5'/3'-nucleotidase: surE; 5'-nucleotidase / UDP-sugar diphosphatase: ushA.
Step 4: Adenosine => Inosine. Adenosine + H2O <=> Inosine + Ammonia (R01560, EC 3.5.4.4). Catalysed by adenosine deaminase: add (BWG_1437); purine-nucleoside/S-methyl-5'-thioadenosine phosphorylase / adenosine deaminase: yfiH (BWG_2353).
Step 5: Inosine <=> Hypoxanthine. Inosine + Orthophosphate <=> Hypoxanthine + alpha-D-Ribose 1-phosphate (R01863, EC 2.4.2.1). Catalysed by purine-nucleoside phosphorylase: xapA (BWG_2168); purine-nucleoside phosphorylase: deoD (BWG_4076); purine-nucleoside/S-methyl-5'-thioadenosine phosphorylase / adenosine deaminase: yfiH; purine/pyrimidine-nucleoside phosphorylase: yaiE (BWG_0275).
Step 6: Hypoxanthine => Xanthine. Hypoxanthine + NAD+ + H2O <=> Xanthine + NADH + H+ (R01768, EC 1.17.1.4). Catalysed by xanthine dehydrogenase molybdenum-binding subunit: xdhA (BWG_2592); xanthine dehydrogenase FAD-binding subunit: xdhB (BWG_2593); xanthine dehydrogenase iron-sulfur-binding subunit: xdhC (BWG_2594).
Step 7: Xanthine => Urate. Xanthine + NAD+ + H2O <=> Urate + NADH + H+ (R02103, EC 1.17.1.4). Catalysed by xanthine dehydrogenase molybdenum-binding subunit: xdhA; xanthine dehydrogenase FAD-binding subunit: xdhB; xanthine dehydrogenase iron-sulfur-binding subunit: xdhC.

Guanine ribonucleotide biosynthesis, IMP => GDP,GTP (module M00050, complete in this genome)
Step 1: IMP => Xanthosine 5'-phosphate. IMP + NAD+ + H2O <=> Xanthosine 5'-phosphate + NADH + H+ (R01130, EC 1.1.1.205). Catalysed by IMP dehydrogenase: guaB (BWG_2272).
Step 2: Xanthosine 5'-phosphate => GMP. ATP + Xanthosine 5'-phosphate + Ammonia <=> AMP + Diphosphate + GMP (R01230, EC 6.3.5.2). Catalysed by GMP synthase (glutamine-hydrolysing): guaA (BWG_2271). Alternatively: ATP + Xanthosine 5'-phosphate + L-Glutamine + H2O <=> AMP + Diphosphate + GMP + L-Glutamate (R01231, EC 6.3.5.2). Catalysed by GMP synthase (glutamine-hydrolysing): guaA.
Step 3: GMP <=> GDP. ATP + GMP <=> ADP + GDP (R00332, EC 2.7.4.8). Catalysed by guanylate kinase: gmk (BWG_3339).
Step 4: GDP <=> GTP. ATP + GDP <=> ADP + GTP (R00330, EC 2.7.4.6). Catalysed by nucleoside-diphosphate kinase: ndk (BWG_2282).

Adenine ribonucleotide biosynthesis, IMP => ADP,ATP (module M00049, complete in this genome)
Step 1: IMP => N6-(1,2-Dicarboxyethyl)-AMP. GTP + IMP + L-Aspartate <=> GDP + Orthophosphate + N6-(1,2-Dicarboxyethyl)-AMP (R01135, EC 6.3.4.4). Catalysed by adenylosuccinate synthase: purA (BWG_3889).
Step 2: N6-(1,2-Dicarboxyethyl)-AMP => AMP. N6-(1,2-Dicarboxyethyl)-AMP <=> Fumarate + AMP (R01083, EC 4.3.2.2). Catalysed by adenylosuccinate lyase: purB.
Step 3: AMP <=> ADP. ATP + AMP <=> 2 ADP (R00127, EC 2.7.4.3). Catalysed by adenylate kinase: adk (BWG_0355).
Step 4: ADP <=> ATP. ATP + NDP <=> ADP + Nucleoside triphosphate (R00331, EC 2.7.4.6). Catalysed by nucleoside-diphosphate kinase: ndk.

Deoxyribonucleotide biosynthesis, ADP/GDP/CDP/UDP => dATP/dGTP/dCTP/dUTP (module M00053, complete in this genome)
Step 1: ADP => dADP. dADP + Thioredoxin disulfide + H2O <=> Thioredoxin + ADP (R02017, EC 1.17.4.1). Catalysed by ribonucleoside-diphosphate reductase alpha chain: nrdA (BWG_2007), nrdE (BWG_2418); ribonucleoside-diphosphate reductase beta chain: nrdB (BWG_2008), nrdF (BWG_2419).
Step 2: dADP <=> dATP. ATP + dADP <=> ADP + dATP (R01137, EC 2.7.4.6). Catalysed by nucleoside-diphosphate kinase: ndk.
Step 3: New starting compound: GDP => dGDP. dGDP + Thioredoxin disulfide + H2O <=> GDP + Thioredoxin (R02019, EC 1.17.4.1). Catalysed by ribonucleoside-diphosphate reductase alpha chain: nrdA, nrdE; ribonucleoside-diphosphate reductase beta chain: nrdB, nrdF.
Step 4: dGDP <=> dGTP. ATP + dGDP <=> ADP + dGTP (R01857, EC 2.7.4.6). Catalysed by nucleoside-diphosphate kinase: ndk.
Step 5: New starting compound: CDP => dCDP. dCDP + Thioredoxin disulfide + H2O <=> Thioredoxin + CDP (R02024, EC 1.17.4.1). Catalysed by ribonucleoside-diphosphate reductase alpha chain: nrdA, nrdE; ribonucleoside-diphosphate reductase beta chain: nrdB, nrdF.
Step 6: dCDP => dCTP. ATP + dCDP <=> ADP + dCTP (R02326, EC 2.7.4.6). Catalysed by nucleoside-diphosphate kinase: ndk.
Step 7: New starting compound: UDP => dUDP. dUDP + Thioredoxin disulfide + H2O <=> Thioredoxin + UDP (R02018, EC 1.17.4.1). Catalysed by ribonucleoside-diphosphate reductase alpha chain: nrdA, nrdE; ribonucleoside-diphosphate reductase beta chain: nrdB, nrdF.
Step 8: dUDP => dUTP. ATP + dUDP <=> ADP + dUTP (R02331, EC 2.7.4.6). Catalysed by nucleoside-diphosphate kinase: ndk.

Guanine ribonucleotide degradation, GMP => Urate (module M00959, complete in this genome)
Step 1: GMP => Guanosine. GMP + H2O <=> Guanosine + Orthophosphate (R01227, EC 3.1.3.5, 3.1.3.-). Catalysed by 5'-nucleotidase: nagD; 5'/3'-nucleotidase: surE; 5'-nucleotidase / UDP-sugar diphosphatase: ushA; GMP/IMP 5'-nucleotidase: yrfG.
Step 2: Guanosine <=> Guanine. Guanosine + Orthophosphate <=> Guanine + alpha-D-Ribose 1-phosphate (R02147, EC 2.4.2.1). Catalysed by purine-nucleoside phosphorylase: xapA; purine-nucleoside phosphorylase: deoD; purine-nucleoside/S-methyl-5'-thioadenosine phosphorylase / adenosine deaminase: yfiH; purine/pyrimidine-nucleoside phosphorylase: yaiE.
Step 3: Guanine => Xanthine. Guanine + H2O <=> Xanthine + Ammonia (R01676, EC 3.5.4.3). Catalysed by guanine deaminase: guaD (BWG_2609).
Step 4: Xanthine => Urate. Reaction R02103 (xdhA, xdhB, xdhC), as in step 7 of module M00958.

Further reactions
  5-Hydroxyisourate => 5-Hydroxy-2-oxo-4-ureido-2,5-dihydro-1H-imidazole-5-carboxylate. 5-Hydroxyisourate + H2O <=> 5-Hydroxy-2-oxo-4-ureido-2,5-dihydro-1H-imidazole-5-carboxylate (R06601, EC 3.5.2.17). Catalysed by 5-hydroxyisourate hydrolase: yedX (BWG_1771).
  (S)-Allantoin <=> Allantoate. (S)-Allantoin + H2O <=> Allantoate (R02425, EC 3.5.2.5). Catalysed by allantoinase: allB (BWG_0388).
  D-Ribose 5-phosphate => 5-Phospho-alpha-D-ribose 1-diphosphate. ATP + D-Ribose 5-phosphate <=> AMP + 5-Phospho-alpha-D-ribose 1-diphosphate (R01049, EC 2.7.6.1). Catalysed by ribose-phosphate pyrophosphokinase: prs (BWG_1032).
  1-(5'-Phosphoribosyl)-5-amino-4-imidazolecarboxamide <=> 5-Amino-4-imidazolecarboxyamide. 1-(5'-Phosphoribosyl)-5-amino-4-imidazolecarboxamide + Diphosphate <=> 5-Amino-4-imidazolecarboxyamide + 5-Phospho-alpha-D-ribose 1-diphosphate (R04378, EC 2.4.2.7). Catalysed by adenine phosphoribosyltransferase: apt (BWG_0350).
  AMP => Adenine. AMP + H2O <=> Adenine + D-Ribose 5-phosphate (R00182, EC 3.2.2.4). Catalysed by AMP nucleosidase: amn (BWG_1779); pyrimidine/purine-5'-nucleotide nucleosidase: ygdH (BWG_2533).
  Adenine => Hypoxanthine. Adenine + H2O <=> Hypoxanthine + Ammonia (R01244, EC 3.5.4.2). Catalysed by adenine deaminase: ade (BWG_3356).
  Hypoxanthine => IMP. IMP + Diphosphate <=> Hypoxanthine + 5-Phospho-alpha-D-ribose 1-diphosphate (R01132, EC 2.4.2.8). Catalysed by hypoxanthine phosphoribosyltransferase: hpt (BWG_0118).
  Adenine <=> Deoxyadenosine. Deoxyadenosine + Orthophosphate <=> Adenine + 2-Deoxy-D-ribose 1-phosphate (R02557, EC 2.4.2.1). Catalysed by purine-nucleoside phosphorylase: xapA; purine-nucleoside phosphorylase: deoD.
  dAMP <=> dADP. ATP + dAMP <=> ADP + dADP (R01547, EC 2.7.4.3). Catalysed by adenylate kinase: adk.
  dAMP <=> Deoxyadenosine. dAMP + H2O <=> Deoxyadenosine + Orthophosphate (R02088, EC 3.1.3.5, 3.1.3.89). Catalysed by 5'-nucleotidase: nagD; 5'/3'-nucleotidase: surE; 5'-nucleotidase: yfdR (BWG_2128); 5'-deoxynucleotidase: yfbR (BWG_2065); 5'-nucleotidase / UDP-sugar diphosphatase: ushA.
  Deoxyadenosine => Deoxyinosine. Deoxyadenosine + H2O <=> Deoxyinosine + Ammonia (R02556, EC 3.5.4.4). Catalysed by adenosine deaminase: add.
  Deoxyinosine <=> Hypoxanthine. Deoxyinosine + Orthophosphate <=> Hypoxanthine + 2-Deoxy-D-ribose 1-phosphate (R02748, EC 2.4.2.1). Catalysed by purine-nucleoside phosphorylase: xapA; purine-nucleoside phosphorylase: deoD.
  AMP <=> Adenine. AMP + Diphosphate <=> Adenine + 5-Phospho-alpha-D-ribose 1-diphosphate (R00190, EC 2.4.2.7). Catalysed by adenine phosphoribosyltransferase: apt.
  Inosine <=> IMP. ATP + Inosine <=> ADP + IMP (R01131, EC 2.7.1.73). Catalysed by inosine kinase: gsk (BWG_0358).
  Adenosine <=> Adenine. Adenosine + Orthophosphate <=> Adenine + alpha-D-Ribose 1-phosphate (R01561, EC 2.4.2.1). Catalysed by purine-nucleoside phosphorylase: xapA; purine-nucleoside phosphorylase: deoD; purine-nucleoside/S-methyl-5'-thioadenosine phosphorylase / adenosine deaminase: yfiH; purine/pyrimidine-nucleoside phosphorylase: yaiE.
  Xanthine => Xanthosine 5'-phosphate. Xanthosine 5'-phosphate + Diphosphate <=> Xanthine + 5-Phospho-alpha-D-ribose 1-diphosphate (R02142, EC 2.4.2.22, 2.4.2.8). Catalysed by hypoxanthine phosphoribosyltransferase: hpt; xanthine phosphoribosyltransferase: gpt (BWG_0220).
  Xanthosine 5'-phosphate => Xanthosine. Xanthosine 5'-phosphate + H2O <=> Xanthosine + Orthophosphate (R02719, EC 3.1.3.5). Catalysed by 5'-nucleotidase: nagD; 5'/3'-nucleotidase: surE; 5'-nucleotidase / UDP-sugar diphosphatase: ushA.
  Xanthosine <=> Xanthine. Xanthosine + Orthophosphate <=> Xanthine + alpha-D-Ribose 1-phosphate (R02297, EC 2.4.2.1). Catalysed by purine-nucleoside phosphorylase: xapA; purine-nucleoside phosphorylase: deoD; purine/pyrimidine-nucleoside phosphorylase: yaiE.
  Allantoate => (S)-Ureidoglycine. Allantoate + H2O <=> (S)-Ureidoglycine + Ammonia + CO2 (R02423, EC 3.5.3.9). Catalysed by allantoate deiminase: allC (BWG_0392).
  (S)-Ureidoglycine => (S)-Ureidoglycolate. (S)-Ureidoglycine + H2O <=> (S)-Ureidoglycolate + Ammonia (R05554, EC 3.5.3.26). Catalysed by (S)-ureidoglycine aminohydrolase: ylbA (BWG_0391).
  (S)-Ureidoglycolate <=> Urea + Glyoxylate. (S)-Ureidoglycolate <=> Glyoxylate + Urea (R00776, EC 4.3.2.3). Catalysed by ureidoglycolate lyase: allA (BWG_0382).
  (S)-Ureidoglycolate => Oxalureate. (S)-Ureidoglycolate + NAD+ <=> Oxalureate + NADH + H+ (R02935, EC 1.1.1.350). Catalysed by ureidoglycolate dehydrogenase (NAD+): allD (BWG_0393).
  Carbamoyl phosphate => HCO3- + Ammonia. ATP + Ammonia + HCO3- <=> ADP + Carbamoyl phosphate + H2O (R00150, EC 2.7.2.2). Catalysed by carbamate kinase: yqeA (BWG_2600), ybcF (BWG_0396).
  (S)-Ureidoglycolate => Oxalureate. (S)-Ureidoglycolate + NADP+ <=> Oxalureate + NADPH + H+ (R02936, EC 1.1.1.154). Catalysed by ureidoglycolate dehydrogenase (NAD+): allD.
  P1,P4-Bis(5'-adenosyl)tetraphosphate => ADP. P1,P4-Bis(5'-adenosyl)tetraphosphate + H2O <=> 2 ADP (R00125, EC 3.6.1.41). Catalysed by bis(5'-nucleosyl)-tetraphosphatase (symmetrical): apaH (BWG_0047).
  ATP => AMP. ATP + H2O <=> AMP + Diphosphate (R00087, EC 3.6.1.9). Catalysed by nucleoside triphosphate diphosphatase: mazG (BWG_2516).
  ATP => 3',5'-Cyclic AMP. ATP <=> 3',5'-Cyclic AMP + Diphosphate (R00089, EC 4.6.1.1). Catalysed by adenylate cyclase, class 1: cyaA (BWG_3485).
  3',5'-Cyclic AMP => AMP. 3',5'-Cyclic AMP + H2O <=> AMP (R00191, EC 3.1.4.53). Catalysed by 3',5'-cyclic-AMP phosphodiesterase: cpdA (BWG_2745).
  ATP => dATP. ATP + Formate <=> dATP + CO2 + H2O (R11634, EC 1.1.98.6). Catalysed by ribonucleoside-triphosphate reductase (formate): nrdD (BWG_3946).
  GMP => IMP. IMP + Ammonia + NADP+ <=> GMP + NADPH + H+ (R01134, EC 1.7.1.7). Catalysed by GMP reductase: guaC (BWG_0098).
  GMP <=> Guanosine. ATP + Guanosine <=> ADP + GMP (R01228, EC 2.7.1.73). Catalysed by inosine kinase: gsk.
  Guanine => GMP. GMP + Diphosphate <=> Guanine + 5-Phospho-alpha-D-ribose 1-diphosphate (R01229, EC 2.4.2.22, 2.4.2.8). Catalysed by hypoxanthine phosphoribosyltransferase: hpt; xanthine phosphoribosyltransferase: gpt.
  dGTP => dGMP. dGTP + H2O <=> dGMP + Diphosphate (R01855, EC 3.6.1.-). Catalysed by XTP/dITP diphosphohydrolase: rdgB (BWG_2676).
  dGMP <=> Deoxyguanosine. dGMP + H2O <=> Deoxyguanosine + Orthophosphate (R01968, EC 3.1.3.5, 3.1.3.89). Catalysed by 5'-nucleotidase: nagD; 5'/3'-nucleotidase: surE; 5'-nucleotidase: yfdR; 5'-deoxynucleotidase: yfbR; 5'-nucleotidase / UDP-sugar diphosphatase: ushA.
  dGMP <=> dGDP. ATP + dGMP <=> ADP + dGDP (R02090, EC 2.7.4.8). Catalysed by guanylate kinase: gmk.
  N6-Succino-2-amino-2'-deoxyadenylate => dZMP. N6-Succino-2-amino-2'-deoxyadenylate <=> dZMP + Fumarate (R12851, EC 4.3.2.2). Catalysed by adenylosuccinate lyase: purB.
  dZMP => dZDP. dZMP + ATP <=> dZDP + ADP (R12852, EC 2.7.4.8). Catalysed by guanylate kinase: gmk.
  dZDP => dZTP. dZDP + ATP <=> dZTP + ADP (R12853, EC 2.7.4.6). Catalysed by nucleoside-diphosphate kinase: ndk.
  Deoxyguanosine <=> Guanine. Deoxyguanosine + Orthophosphate <=> Guanine + 2-Deoxy-D-ribose 1-phosphate (R01969, EC 2.4.2.1). Catalysed by purine-nucleoside phosphorylase: xapA; purine-nucleoside phosphorylase: deoD.
  dGTP => Deoxyguanosine. dGTP + H2O <=> Deoxyguanosine + Triphosphate (R01856, EC 3.1.5.1). Catalysed by dGTPase: dgt (BWG_0153).
  GTP => GMP. GTP + H2O <=> GMP + Diphosphate (R00426, EC 3.6.1.9). Catalysed by nucleoside triphosphate diphosphatase: mazG.
  GTP => Guanosine 3'-diphosphate 5'-triphosphate. ATP + GTP <=> AMP + Guanosine 3'-diphosphate 5'-triphosphate (R00429, EC 2.7.6.5). Catalysed by GTP pyrophosphokinase: relA (BWG_2519); GTP diphosphokinase / guanosine-3',5'-bis(diphosphate) 3'-diphosphatase: spoT (BWG_3341).
  Guanosine 3'-diphosphate 5'-triphosphate <=> Guanosine 3',5'-bis(diphosphate). Guanosine 3'-diphosphate 5'-triphosphate + H2O <=> Guanosine 3',5'-bis(diphosphate) + Orthophosphate (R03409, EC 3.6.1.11, 3.6.1.40). Catalysed by exopolyphosphatase / guanosine-5'-triphosphate,3'-diphosphate pyrophosphatase: ppx (BWG_2266), gpp (BWG_3462).
  Guanosine 3',5'-bis(diphosphate) <=> GDP. Guanosine 3',5'-bis(diphosphate) + H2O <=> GDP + Diphosphate (R00336, EC 3.1.7.2). Catalysed by GTP diphosphokinase / guanosine-3',5'-bis(diphosphate) 3'-diphosphatase: spoT.
  GTP => 3',5'-Cyclic GMP. GTP <=> 3',5'-Cyclic GMP + Diphosphate (R00434, EC 4.6.1.1). Catalysed by adenylate cyclase, class 1: cyaA.
  GTP => dGTP. GTP + Formate <=> dGTP + CO2 + H2O (R11633, EC 1.1.98.6). Catalysed by ribonucleoside-triphosphate reductase (formate): nrdD.
  ITP => IDP. ITP + H2O <=> IDP + Orthophosphate (R00719, EC 3.6.1.73). Catalysed by inosine/xanthosine triphosphatase: yjjX (BWG_4086).
  IDP <=> ITP. ATP + IDP <=> ADP + ITP (R00722, EC 2.7.4.6). Catalysed by nucleoside-diphosphate kinase: ndk.
  ITP => IMP. ITP + H2O <=> IMP + Diphosphate (R00720, EC 3.6.1.66). Catalysed by XTP/dITP diphosphohydrolase: rdgB; nucleoside triphosphate diphosphatase: mazG.
  ADP-ribose => D-Ribose 5-phosphate. ADP-ribose + H2O <=> AMP + D-Ribose 5-phosphate (R01054, EC 3.6.1.13, 3.6.1.-). Catalysed by ADP-ribose diphosphatase: nudF (BWG_2747); ADP compounds hydrolase: nudE (BWG_3088).
  alpha-D-Ribose 1-phosphate <=> D-Ribose 5-phosphate (R01057, EC 5.4.2.2, 5.4.2.7). Catalysed by phosphoglucomutase: pgm (BWG_0549); phosphopentomutase: yhfW (BWG_3071), deoB (BWG_4075).
  XTP => Xanthosine 5'-phosphate. XTP + H2O <=> Xanthosine 5'-phosphate + Diphosphate (R02720, EC 3.6.1.66). Catalysed by XTP/dITP diphosphohydrolase: rdgB.
  dIDP <=> dITP. ATP + dIDP <=> ADP + dITP (R03530, EC 2.7.4.6). Catalysed by nucleoside-diphosphate kinase: ndk.
  dITP => 2'-Deoxyinosine 5'-phosphate. dITP + H2O <=> 2'-Deoxyinosine 5'-phosphate + Diphosphate (R03531, EC 3.6.1.66). Catalysed by XTP/dITP diphosphohydrolase: rdgB.
  2',3'-Cyclic AMP => 3'-AMP. 2',3'-Cyclic AMP + H2O <=> 3'-AMP (R03537, EC 3.1.4.16). Catalysed by 2',3'-cyclic-nucleotide 2'-phosphodiesterase / 3'-nucleotidase: cpdB (BWG_3924).
  3'-AMP => Adenosine. 3'-AMP + H2O <=> Adenosine + Orthophosphate (R01562, EC 3.1.3.6). Catalysed by 2',3'-cyclic-nucleotide 2'-phosphodiesterase / 3'-nucleotidase: cpdB; 5'/3'-nucleotidase: surE.
  2',3'-Cyclic GMP => Guanosine 3'-phosphate. 2',3'-Cyclic GMP + H2O <=> Guanosine 3'-phosphate (R05135, EC 3.1.4.16). Catalysed by 2',3'-cyclic-nucleotide 2'-phosphodiesterase / 3'-nucleotidase: cpdB.
  Guanosine 3'-phosphate => Guanosine. Guanosine 3'-phosphate + H2O <=> Guanosine + Orthophosphate (R02148, EC 3.1.3.6). Catalysed by 2',3'-cyclic-nucleotide 2'-phosphodiesterase / 3'-nucleotidase: cpdB; 5'/3'-nucleotidase: surE.
  Sulfate => Adenylyl sulfate. ATP + Sulfate <=> Diphosphate + Adenylyl sulfate (R00529, EC 2.7.7.4). Catalysed by sulfate adenylyltransferase subunit 1: cysN (BWG_2487); sulfate adenylyltransferase subunit 2: cysD (BWG_2488).
  Adenylyl sulfate => 3'-Phosphoadenylyl sulfate. ATP + Adenylyl sulfate <=> ADP + 3'-Phosphoadenylyl sulfate (R00509, EC 2.7.1.25). Catalysed by adenylylsulfate kinase: cysC (BWG_2486).

Modules complete in this genome
  De novo purine biosynthesis, PRPP + glutamine => IMP (M00048)
  Adenine ribonucleotide biosynthesis, IMP => ADP,ATP (M00049)
  Guanine ribonucleotide biosynthesis, IMP => GDP,GTP (M00050)
  Deoxyribonucleotide biosynthesis, ADP/GDP/CDP/UDP => dATP/dGTP/dCTP/dUTP (M00053)
  PRPP biosynthesis, ribose-5P => PRPP (M00005)
  Guanine ribonucleotide degradation, GMP => Urate (M00959)
  Adenine ribonucleotide degradation, AMP => Urate (M00958)
